One subsystem of Generated by homology with MetaCyc database (JunGeng/Microbiota-D3), a genome-scale metabolic model of Fusobacterium periodonticum: 6 reactions and 6 genes.

1. 5,10-methylenetetrahydrofolate reductase;methylene tetrahydrofolate reductase, EC 1.5.1.20
   (-)CH2H4folate + NADH + H+ -> 5-METHYL-THF-GLU-N + NAD+  (system)
   Genes: WP_008793633.1
   KEGG R07168

2. cob(I)alamin-dependent methionine synthase, EC 2.1.1.13
   5-METHYL-THF-GLU-N + L-homocysteine -> L-methionine + H4PteGlun  (system)
   Genes: WP_008793634.1
   Rhea 11173; KEGG R00946

3. formate--tetrahydrofolate ligase;formate:tetrahydrofolate ligase;formyltetrahydrofolate synthetase;formate:tetrahydropteroylpolyglutamate ligase;formate-tetrahydrofolate ligase, EC 6.3.4.3
   ATP + formate + H4PteGlun <-> ADP + FORMYL-THF-GLU-N + phosphate  (system)
   Genes: WP_008794293.1
   Rhea 20224; KEGG R00943

4. methenyl tetrahydrofolate cyclohydrolase;methenyltetrahydrofolate cyclohydrolase;5,10-methenyltetrahydrofolate 5-hydrolase (decyclizing);5,10-methenyl-tetrahydropteroyl-[gamma-Glu] 5-hydrolase (decyclizing), EC 3.5.4.9
   5-10-METHENYL-THF-GLU-N + H2O <-> FORMYL-THF-GLU-N + H+  (system)
   Genes: AC1U1T_RS08345 [WP_005900478.1] or WP_008794128.1
   Rhea 23703; KEGG R01655

5. dTMP synthase;thymidylate synthase;5,10-methylenetetrahydrofolate:dUMP C-methyltransferase, EC 2.1.1.45
   dUMP + (-)CH2H4folate -> DIHYDROFOLATE-GLU-N + dTMP  (system)
   Genes: WP_005967995.1
   Rhea 12105; KEGG R02101

6. NADP-dependent methylene tetrahydrofolate dehydrogenase;NADP+-dependent methylenetetrahydrofolate dehydrogenase;NADP-dependent methylenetetrahydrofolate dehydrogenase;5,10-methylenetetrahydrofolate:NADP+ oxidoreductase, EC 1.5.1.5
   (-)CH2H4folate + NADP+ <-> 5-10-METHENYL-THF-GLU-N + NADPH  (system)
   Genes: WP_008794128.1
   Rhea 22815; KEGG R01220

Genes: WP_008793634.1, WP_008794293.1, WP_008793633.1, WP_005967995.1, WP_008794128.1, AC1U1T_RS08345

Subsystem: folate transformations II